One subsystem of KBase model GCF_001636015.1, a genome-scale metabolic model of Moraxella ovis: 10 reactions and 11 genes.
The model file names no subsystems; reactions are grouped by the subsystem or pathway that their identifiers have in BiGG, VMH, KEGG or MetaCyc, so a group may be only a fragment of its pathway.

1. (2S,3S)-3-hydroxy-2-methylbutanoyl-CoA:NAD+ oxidoreductase, EC 1.1.1.178, 1.1.1.35
   NAD + 2-methyl-3-hydroxy-butyryl-CoA <=> NADH + H+ + 2-Methylacetoacetyl-CoA  (cytosol)
   Genes: MOVS_RS00455 and MOVS_RS08130 and MOVS_RS06630

2. acetyl-CoA:propanoyl-CoA 2-C-acetyltransferase, EC 2.3.1.16, 2.3.1.9
   Acetyl-CoA + Propionyl-CoA <=> CoA + 2-Methylacetoacetyl-CoA  (cytosol)
   Genes: MOVS_RS00460 and MOVS_RS03890

3. (S)-3-Hydroxy-3-methylglutaryl-CoA hydro-lyase (trans-3-methylglutaconyl-CoA-forming), EC 4.2.1.18
   HMG-CoA <=> H2O + 3-Methylglutaconyl-CoA  (cytosol)
   Genes: MOVS_RS10625

4. 3-Methylcrotonoyl-CoA:carbon-dioxide ligase (ADP-forming), EC 6.4.1.4
   ATP + H2CO3 + Dimethylacryloyl-CoA <=> ADP + Phosphate + H+ + 3-Methylglutaconyl-CoA  (cytosol)
   Genes: MOVS_RS10630 or MOVS_RS10620

5. L-Isoleucine:2-oxoglutarate aminotransferase, EC 2.6.1.42
   2-Oxoglutarate + L-Isoleucine <=> L-Glutamate + 3MOP  (cytosol)
   Genes: MOVS_RS05920

6. L-Valine:2-oxoglutarate aminotransferase, EC 2.6.1.42, 2.6.1.6
   2-Oxoglutarate + L-Valine <=> L-Glutamate + 3-Methyl-2-oxobutanoate  (cytosol)
   Genes: MOVS_RS05920

7. L-Leucine:2-oxoglutarate aminotransferase, EC 2.6.1.42, 2.6.1.6, 2.6.1.67
   2-Oxoglutarate + L-Leucine <=> L-Glutamate + 4MOP  (cytosol)
   Genes: MOVS_RS05920

8. (S)-3-Hydroxyisobutyryl-CoA hydro-lyase, EC 4.2.1.17
   H2O + Methacrylyl-CoA <=> (S)-3-Hydroxyisobutyryl-CoA  (cytosol)
   Genes: MOVS_RS00455 and MOVS_RS01015

9. (2S,3S)-3-Hydroxy-2-methylbutanoyl-CoA hydro-liase, EC 4.2.1.17
   2-methyl-3-hydroxy-butyryl-CoA <=> H2O + Tiglyl-CoA  (cytosol)
   Genes: MOVS_RS00455 and MOVS_RS01015

10. 3-Methylbutanoyl-CoA:(acceptor) 2,3-oxidoreductase, EC 1.3.8.4, 1.3.99.10, 1.3.99.3
   FADH2 + Dimethylacryloyl-CoA => FAD + H+ + Isovaleryl-CoA  (cytosol)
   Genes: MOVS_RS10615

Subsystem: Valine, leucine and isoleucine degradation